One subsystem of Prokaryote_Universal (emmamglass/reconstructor), a genome-scale metabolic model of an organism or community that the file does not name: 6 reactions.
The model file names no subsystems; reactions are grouped by the subsystem or pathway that their identifiers have in BiGG, VMH, KEGG or MetaCyc, so a group may be only a fragment of its pathway.

reaction | equation | compartment | EC | gene rule | PMID
RXN-10648 | beta-Carotene -> 4 H+ + beta,chi-carotene | cytosol | - | - | -
RXN-10649 | beta,chi-carotene -> 4 H+ + chi,chi-carotene | cytosol | - | - | -
RXN-10650 | H2O + chi,chi-carotene <-> 2 H+ + 18-hydroxy-chi,chi-carotene | cytosol | - | - | -
RXN-10651 | H2O + 18-hydroxy-chi,chi-carotene -> 5 H+ + chi,chi-caroten-18-oate | cytosol | - | - | -
RXN-10652 | H2O + chi,chi-caroten-18-oate <-> 2 H+ + 18'-hydroxy-chi,chi-caroten-18-oate | cytosol | - | - | -
RXN-10653 | H2O + 18'-hydroxy-chi,chi-caroten-18-oate -> 5 H+ + chi,chi-caroten-18,18'-dioate | cytosol | - | - | -

Subsystem: synechoxanthin biosynthesis